One subsystem of 727.532 (emmamglass/ProbioticsAndWomensHealth), a genome-scale metabolic model of Haemophilus influenzae: 14 reactions and 17 genes.
The model file names no subsystems; reactions are grouped by the subsystem or pathway that their identifiers have in BiGG, VMH, KEGG or MetaCyc, so a group may be only a fragment of its pathway.
Gene identifiers with a prefix, such as lpav:PLANPX_5449, appear to be sequence matches in KEGG and can belong to other species.

reaction | equation | compartment | EC | gene rule | PMID
D-Glucitol:NAD+ 2-oxidoreductase | Sorbitol + NAD ⇌ D-Fructose + NADH + H+ | cytosol | 1.1.1.124, 1.1.1.138, 1.1.1.14 | lpav:PLANPX_5449 | -
Protein-N(pai)-phosphohistidine:sugar N(pai)-phosphotransferase | D-Fructose + Protein N-pros-phosphohistidine ⇌ D-fructose-1-phosphate + Protein histidine | cytosol | 2.7.1.69 | hiw:NTHI477_01560 or bthv:CQJ30_06945 | -
Fructose-1-Phosphate Kinase | D-fructose-1-phosphate + ATP ⇌ ADP + H+ + D-fructose-1,6-bisphosphate | cytosol | 2.7.1.56 | hit:NTHI0574 | -
D-Fructose 1-phosphate D-glyceraldehyde-3-phosphate-lyase | D-fructose-1-phosphate ⇌ D-Glyceraldehyde + Glycerone-phosphate | cytosol | 4.1.2.13 | hin:HI0524 | -
L-Fuculose-1-Phosphate Lactaldehyde-Lyase | L-Fuculose1-phosphate ⇌ L-Lactaldehyde + Glycerone-phosphate | cytosol | 4.1.2.17 | rpne:NCTC8284_00979 or hit:NTHI0866 | -
Protein-N(pai)-phosphohistidine:sugar N(pai)-phosphotransferase | D-Mannitol + Protein N-pros-phosphohistidine ⇌ Protein histidine + 1-O-phosphonato-D-mannitol | cytosol | 2.7.1.69 | dat:HRM2_08670 or hhl:Halha_0279 | -
Protein-N(pai)-phosphohistidine:sugar N(pai)-phosphotransferase | beta-D-Mannose + Protein N-pros-phosphohistidine ⇌ D-mannose-6-phosphate + Protein histidine | cytosol | 2.7.1.69 | lzh:D1B17_12095 | -
D-Mannose 6-phosphate 1,6-phosphomutase | D-Mannose1-phosphate ⇌ D-mannose-6-phosphate | cytosol | 5.4.2.8 | hit:NTHI0899 | -
D-mannose-6-phosphate aldose-ketose-isomerase | D-mannose-6-phosphate ⇌ 6-O-phosphonato-beta-D-fructofuranose | cytosol | 5.3.1.8 | hia:H733_0771 | -
beta-D-Fructan fructohydrolase | Levan + H2O ⇌ D-Fructose | cytosol | 3.2.1.80 | marf:CJ739_2575 | -
alpha-D-Glucose aldose-ketose-isomerase | ALPHA-D-GLUCOSE ⇌ D-Fructose | cytosol | 5.3.1.5 | hit:NTHI1276 | -
L-Fucose Aldose-Ketose-Isomerase | L-Fucose ⇌ L-Fuculose | cytosol | 5.3.1.25, 5.3.1.3 | hiw:NTHI477_00998 | -
ATP:L-fuculose 1-phosphotransferase | ATP + L-Fuculose ⇌ ADP + H+ + L-Fuculose1-phosphate | cytosol | 2.7.1.51 | hiw:NTHI477_00999 | -
D-Allose-6-Phosphate Aldose-Ketose-Isomerase | D-Allose 6-phosphate ⇌ Allulose 6-phosphate | cytosol | 5.3.1.- | pcay:FRD00_24375 | -

Genes: hit:NTHI0574, lpav:PLANPX_5449, hit:NTHI0899, hiw:NTHI477_00998, dat:HRM2_08670, hhl:Halha_0279, hia:H733_0771, lzh:D1B17_12095, hin:HI0524, hiw:NTHI477_01560, bthv:CQJ30_06945, marf:CJ739_2575, rpne:NCTC8284_00979, hit:NTHI0866, pcay:FRD00_24375, hiw:NTHI477_00999, hit:NTHI1276

Subsystem: Fructose and mannose metabolism